One subsystem of 1207470.4 (emmamglass/PATHGENN), a genome-scale metabolic model of Streptococcus pyogenes M1 476: 10 reactions and 3 genes.
The model file names no subsystems; reactions are grouped by the subsystem or pathway that their identifiers have in BiGG, VMH, KEGG or MetaCyc, so a group may be only a fragment of its pathway.
The model names genes by KEGG entries, such as dex:HWD60_13890. These are probably homologs, not this organism's own genes.

1. (S)-3-Hydroxyisobutyryl-CoA hydro-lyase, EC 4.2.1.17
   Methacrylyl-CoA + H2O <-> (S)-3-Hydroxyisobutyryl-CoA  (cytosol)
   Genes: dex:HWD60_13890

2. Enoyl-Coa Hydratase, 3-Hydroxyisovaleryl-Coa Forming, EC 4.2.1.17
   Dimethylacryloyl-CoA + H2O <-> 3-Hydroxyisovaleryl-CoA  (cytosol)
   Genes: dex:HWD60_13890

3. Unsaturated Acyl-Coa Hydratase, EC 4.2.1.17
   2-methyl-3-hydroxy-butyryl-CoA <-> Tiglyl-CoA + H2O  (cytosol)
   Genes: dex:HWD60_13890

4. Valine Transaminase, EC 2.6.1.42, 2.6.1.6
   2-Oxoglutarate + L-Valine <-> L-Glutamate + 3-Methyl-2-oxobutanoate  (cytosol)
   Genes: spf:SpyM51094

5. Isoleucine Transaminase, EC 2.6.1.42
   L-Isoleucine + 2-Oxoglutarate <-> L-Glutamate + 3MOP  (cytosol)
   Genes: spf:SpyM51094

6. BRANCHED-CHAINAMINOTRANSFERLEU-RXN, EC 2.6.1.42, 2.6.1.6, 2.6.1.67
   L-Leucine + 2-Oxoglutarate <-> L-Glutamate + 4MOP  (cytosol)
   Genes: spf:SpyM51094

7. 3-methyl-2-oxobutanoate dehydrogenase, 4-Methyl-2-oxopentanoate transforming, EC 1.2.4.4
   TPP + 4MOP + H+ <-> 3-Methyl-1-hydroxybutyl-TPP + CO2  (cytosol)
   Genes: phm:PSMK_10410

8. 3-methyl-2-oxobutanoate dehydrogenase, 3-Methyl-2-oxopentanoate transforming, EC 1.2.4.4
   3MOP + TPP + H+ <-> 2-Methyl-1-hydroxybutyl-TPP + CO2  (cytosol)
   Genes: phm:PSMK_10410

9. 3-methyl-2-oxobutanoate dehydrogenase, EC 1.2.4.4
   TPP + H+ + 3-Methyl-2-oxobutanoate <-> CO2 + 2-Methyl-1-hydroxypropyl-TPP  (cytosol)
   Genes: phm:PSMK_10410

10. 3-methyl-2-oxobutanoate dehydrogenase, 2-Methyl-1-hydroxypropyl-ThPP transforming, EC 1.2.4.4
   2-Methyl-1-hydroxypropyl-TPP + Lipoamide <-> TPP + S-(2-Methylpropionyl)-dihydrolipoamide  (cytosol)
   Genes: phm:PSMK_10410

Genes: phm:PSMK_10410, dex:HWD60_13890, spf:SpyM51094

Subsystem: Valine, leucine and isoleucine degradation